One subsystem of iETEC_1333 (pascalaldo/bigg_models_data), a genome-scale metabolic model of an organism or community that the file does not name: 22 reactions and 32 genes.
The model file names no subsystems; reactions are grouped by the subsystem or pathway that their identifiers have in BiGG, VMH, KEGG or MetaCyc, so a group may be only a fragment of its pathway.

1. enolase, EC 4.2.1.11
   D-Glycerate 2-phosphate <-> H2O + Phosphoenolpyruvate  (cytosol)
   Genes: ETEC_2971

2. pyruvate kinase, EC 2.7.1.40
   ADP + H+ + Phosphoenolpyruvate -> ATP + Pyruvate  (cytosol)
   Genes: ETEC_1887 or ETEC_1709

3. pyruvate dehydrogenase, EC 1.2.1, 1.2.1.51, 1.2.4.1
   CoA + NAD+ + Pyruvate -> Acetyl-CoA + CO2 + NADH  (cytosol)
   Genes: ETEC_0110 and ETEC_0111 and ETEC_0112

4. phosphoenolpyruvate synthase, EC 2.7.9.2
   ATP + H2O + Pyruvate -> AMP + 2 H+ + Phosphoenolpyruvate + Phosphate  (cytosol)
   Genes: ETEC_1735

5. Glucose-1-phosphatase, EC 3.1.3.10
   D-Glucose 1-phosphate + H2O -> D-Glucose + Phosphate  (periplasm)
   Genes: ETEC_1071

6. phosphoglycerate mutase, EC 5.4.2.1, 5.4.2.11, 5.4.2.12
   D-Glycerate 2-phosphate <-> 3-Phospho-D-glycerate  (cytosol)
   Genes: ETEC_3855 or ETEC_4750 or ETEC_0759

7. phosphoglycerate kinase, EC 2.7.2.3
   3-Phospho-D-glycerate + ATP <-> 3-Phospho-D-glyceroyl phosphate + ADP  (cytosol)
   Genes: ETEC_3118

8. glyceraldehyde-3-phosphate dehydrogenase, EC 1.2.1.12, 1.2.1.59
   Glyceraldehyde 3-phosphate + NAD+ + Phosphate <-> 3-Phospho-D-glyceroyl phosphate + H+ + NADH  (cytosol)
   Genes: ETEC_1811

9. fructose 6-phosphate aldolase, EC 4.1.2
   D-Fructose 6-phosphate <-> Dihydroxyacetone + Glyceraldehyde 3-phosphate  (cytosol)
   Genes: ETEC_0892 or ETEC_4215

10. fructose-bisphosphate aldolase, EC 4.1.2.13
   D-Fructose 1,6-bisphosphate <-> Dihydroxyacetone phosphate + Glyceraldehyde 3-phosphate  (cytosol)
   Genes: ETEC_2236 or ETEC_1805 or ETEC_3117

11. triose-phosphate isomerase, EC 5.3.1.1
   Dihydroxyacetone phosphate <-> Glyceraldehyde 3-phosphate  (cytosol)
   Genes: ETEC_4188

12. fructose-bisphosphatase, EC 3.1.3.11
   D-Fructose 1,6-bisphosphate + H2O -> D-Fructose 6-phosphate + Phosphate  (cytosol)
   Genes: ETEC_4194 or ETEC_4580 or ETEC_3123

13. phosphofructokinase, EC 2.7.1.11
   ATP + D-Fructose 6-phosphate -> ADP + D-Fructose 1,6-bisphosphate + H+  (cytosol)
   Genes: ETEC_4185 or ETEC_1755

14. glucose-6-phosphate isomerase, EC 5.3.1.9
   D-Glucose 6-phosphate <-> D-Fructose 6-phosphate  (cytosol)
   Genes: ETEC_4280

15. glucose-6-phosphate phosphatase, EC 3.1.3.58, 3.1.3.9
   D-Glucose 6-phosphate + H2O -> D-Glucose + Phosphate  (cytosol)
   Genes: ETEC_0889

16. hexokinase (D-glucose:ATP), EC 2.7.1.1, 2.7.1.2
   ATP + D-Glucose -> ADP + D-Glucose 6-phosphate + H+  (cytosol)
   Genes: ETEC_2507

17. 1,4-alpha-glucan branching enzyme (glycogen -> bglycogen), EC 2.4.1.18
   Glycogen -> branching glycogen  (cytosol)
   Genes: ETEC_3681

18. glycogen phosphorylase, EC 2.4.1.1
   branching glycogen + Phosphate -> D-Glucose 1-phosphate  (cytosol)
   Genes: ETEC_3667

19. glucose-1-phosphate adenylyltransferase, EC 2.7.7.27
   ATP + D-Glucose 1-phosphate + H+ -> ADPglucose + Diphosphate  (cytosol)
   Genes: ETEC_3679

20. glycogen synthase (ADPGlc), EC 2.4.1.21
   ADPglucose -> ADP + Glycogen + H+  (cytosol)
   Genes: ETEC_3678

21. glycogen phosphorylase
   Glycogen + Phosphate -> D-Glucose 1-phosphate  (cytosol)
   Genes: ETEC_3667

22. glycogen debranching enzyme (bglycogen -> glycogen), EC 2.4.1.18
   branching glycogen -> Glycogen  (cytosol)
   Genes: ETEC_3680

Genes: ETEC_2971, ETEC_0892, ETEC_4215, ETEC_2236, ETEC_1805, ETEC_3117, ETEC_4194, ETEC_4580, ETEC_3123, ETEC_1071, ETEC_0889, ETEC_1811, ETEC_3681, ETEC_3667, ETEC_3678, ETEC_3680, ETEC_3679, ETEC_2507, ETEC_0110, ETEC_0111, ETEC_0112, ETEC_4185, ETEC_1755, ETEC_4280, ETEC_3118, ETEC_3855, ETEC_4750, ETEC_0759, ETEC_1735, ETEC_1887, ETEC_1709, ETEC_4188

Subsystem: Glycolysis / Gluconeogenesis